Reactions with no subsystem in an organism or community that the file does not name (part 3 of 3)
Subsystem of 370_genome (pavan-kumar-s/community_modelling), a genome-scale metabolic model of an organism or community that the file does not name. It holds 464 reactions and 74 genes.

reaction | equation | compartment | EC | gene rule | PMID
Nicotinamide ribonucleotide phosphohydrolase | H2O + Nicotinamide ribonucleotide → Phosphate + N-Ribosylnicotinamide | cytosol | 3.1.3.5 | - | -
N-Ribosylnicotinamide:orthophosphate ribosyltransferase | Phosphate + N-Ribosylnicotinamide → H+ + Ribose 1-phosphate + Nicotinamide | cytosol | 2.4.2.1 | - | -
(2E,6E)-farnesyl-diphosphate:isopentenyl-diphosphate farnesyltranstransferase (adding 5 isopentenyl units) | 5 Isopentenyldiphosphate + Farnesyldiphosphate → 5 H+ + 5 PPi + Farnesylfarnesylgeraniol | cytosol | 2.5.1.90 | - | -
(E)-octaprenyl-diphosphate:isopentenyl-diphosphate octaprenyltranstransferase | Isopentenyldiphosphate + Farnesylfarnesylgeraniol → H+ + PPi + Solanesyl diphosphate | cytosol | 2.5.1.84 | - | -
1,4-dihydroxy-2-naphthoate octaprenyltransferase | Farnesylfarnesylgeraniol + 1-4-Dihydroxy-2-naphthoate → CO2 + PPi + 2-Demethylmenaquinol 8 | cytosol | 2.5.1.74 | - | -
Homoisocitrate hydro-lyase | Homoisocitrate ⇌ H2O + cis-Homoaconitate | cytosol | 4.2.1.114 | - | -
rxn01696 | H+ + NADPH + O2 + Estrone → H2O + NADP + 16alpha-Hydroxyestrone | cytosol | 1.14.14.1 | - | -
Testosterone delta5-delat4-isomerase | H+ + NADPH + Testosterone ⇌ NADP + Androstenediol | cytosol | 1.1.1.145 | - | -
rxn01811 | H+ + NADPH + O2 + Testosterone → H2O + NADP + 19-Hydroxytestosterone | cytosol | 1.14.14.1 | - | -
19-hydroxytestosterone,reduced-flavoprotein:oxygen 19-oxidoreductase | O2 + 19-Hydroxytestosterone + Reduced flavoprotein → 2 H2O + Oxidized flavoprotein + 19-Oxotestosterone | cytosol | 1.14.14.1 | - | -
19-oxotestosterone,reduced-flavoprotein:oxygen oxidoreductase (aromatizing, formate-forming) | O2 + Reduced flavoprotein + 19-Oxotestosterone → H2O + Formate + Estradiol + Oxidized flavoprotein | cytosol | 1.14.14.1 | - | -
formate transport in via proton symport | H+ [extracellular space] + Formate [extracellular space] ⇌ H+ [cytosol] + Formate [cytosol] | several | - | NODE_3_427315_428562 | -
formate transport out via proton antiport | Formate [cytosol] + H+ [extracellular space] → H+ [cytosol] + Formate [extracellular space] | several | - | NODE_3_427315_428562 | -
rxn02448 | H+ + NADPH + O2 + DHA → H2O + NADP + 16alpha-Hydroxydehydroepiandrosterone | cytosol | 1.14.14.1 | - | -
16alpha-Hydroxyandrost-4-ene-3,17-dione delta5-delat4-isomerase | H+ + NADH + 4-Androsten-16alpha-ol-3,17-dione ⇌ NAD + 16alpha-Hydroxydehydroepiandrosterone | cytosol | 1.1.1.145 | - | -
rxn11992 | O2 + Reduced flavoprotein + Codeine → H2O + Formaldehyde + Morphine + Oxidized flavoprotein | cytosol | 1.14.14.1 | - | -
rxn12032 | O2 + Morphine + Reduced flavoprotein → H2O + Formaldehyde + Oxidized flavoprotein + Normorphine | cytosol | 1.14.14.1 | - | -
ATP:N-acetyl-D-glucosamine 6-phosphotransferase | ATP + N-Acetyl-D-glucosamine → H+ + ADP + N-Acetyl-D-glucosamine 6-phosphate | cytosol | 2.7.1.59 | - | -
N-Acetyl-D-glucosamine-6-phosphate amidohydrolase | H2O + N-Acetyl-D-glucosamine 6-phosphate → Acetate + D-Glucosamine phosphate | cytosol | 3.5.1.25, 3.5.1.80 | - | -
dCTP aminohydrolase | H+ + H2O + dCTP → NH3 + dUTP | cytosol | 3.5.4.13 | - | -
NADP transporter | NADP [cytosol] ⇌ NADP [extracellular space] | several | - | - | -
Nicotinamide-D-ribonucleotide amidohydrolase | H2O + Nicotinamide ribonucleotide → NH3 + Nicotinate ribonucleotide | cytosol | 3.5.1.42 | - | -
Nicotinate D-ribonucleotide phosphohydrolase | H2O + Nicotinate ribonucleotide → Phosphate + Nicotinate D-ribonucleoside | cytosol | 3.1.3.5 | - | -
Nicotinate D-ribonucleoside:orthophosphate ribosyltransferase | Phosphate + Nicotinate D-ribonucleoside → H+ + Ribose 1-phosphate + Niacin | cytosol | 2.4.2.1 | - | -
rxn03005 | 10-Formyltetrahydrofolate + GAR ⇌ H+ + Tetrahydrofolate + N-Formyl-GAR | cytosol | 2.1.2.2 | - | -
5,6,7,8-Tetrahydrofolate transport, diffusion, mitochondrial | Tetrahydrofolate [cytosol] ⇌ Tetrahydrofolate [extracellular space] | several | - | - | -
5,6,7,8-Tetrahydrofolate:NAD+ oxidoreductase | H+ + NADH + Dihydrofolate ⇌ NAD + Tetrahydrofolate | cytosol | 1.5.1.3, 1.5.1.4 | - | -
D-sorbitol transport in via proton symport | H+ [extracellular space] + Sorbitol [extracellular space] ⇌ H+ [cytosol] + Sorbitol [cytosol] | several | - | - | -
melibiose transport in via symport | H+ [extracellular space] + Melibiose [extracellular space] ⇌ H+ [cytosol] + Melibiose [cytosol] | several | - | - | -
ATP:4-amino-2-methyl-5-phosphomethylpyrimidine phosphotransferase | H+ + ATP + 4-Amino-5-phosphomethyl-2-methylpyrimidine ⇌ ADP + 4-Amino-2-methyl-5-diphosphomethylpyrimidine | cytosol | 2.7.4.7 | - | -
Raffinose transport in via proton symport | H+ [extracellular space] + Melitose [extracellular space] ⇌ H+ [cytosol] + Melitose [cytosol] | several | - | - | -
thiamine transport via ABC system (periplasm) | H2O [cytosol] + ATP [cytosol] + Thiamin [extracellular space] → H+ [cytosol] + ADP [cytosol] + Phosphate [cytosol] + Thiamin [cytosol] | several | 7.6.2.p | - | -
beta-D-galactose reductase | NADP + Dulcose ⇌ H+ + NADPH + beta D-Galactose | cytosol | 1.1.1.21, 1.1.1.139 | - | -
enoyl-[acyl-carrier-protein] reductase (NADPH) (n-C18:1) | H+ + NADPH + trans-3-cis-11-vacceoyl-[acyl-carrier protein] ⇌ NADP + Octadecenoyl-ACP | cytosol | 1.3.1.39, 1.3.1.10 | - | -
D-Fructose 6-phosphate:D-glyceraldehyde-3-phosphate glycolaldehyde transferase | D-Erythrose4-phosphate + D-Xylulose5-phosphate ⇌ Glyceraldehyde3-phosphate + 6-O-phosphonato-beta-D-fructofuranose | cytosol | 2.2.1.1 | - | -
D-Mannitol-1-phosphate:NAD+ 5-oxidoreductase | NAD + D-mannitol-1-phosphate ⇌ H+ + NADH + 6-O-phosphonato-beta-D-fructofuranose | cytosol | 1.1.1.140 | - | -
N-acetylneuraminate proton symport | H+ [extracellular space] + Neu5Ac [extracellular space] ⇌ H+ [cytosol] + Neu5Ac [cytosol] | several | - | - | -
4-fluorobenzoate:CoA ligase | ATP + CoA + 4-Fluorobenzoate → AMP + PPi + 4-Fluorobenzoyl-CoA | cytosol | 6.2.1.33 | - | -
5-phosphoribose pyrophosphorylase | ATP + ribose-5-phosphate → H+ + AMP + PRPP | cytosol | 2.7.6.1 | - | -
NAD transport, nuclear through pores | NAD [extracellular space] ⇌ NAD [cytosol] | several | - | - | -
Na+/malate symporter | 2 Na+ [extracellular space] + L-Malate [extracellular space] ⇌ L-Malate [cytosol] + 2 Na+ [cytosol] | several | - | - | -
NADP transporter | NADP [cytosol] ⇌ NADP [extracellular space] | several | - | - | -
Cytidine-5'-monophosphate phosphohydrolase | H2O + CMP → Phosphate + Cytidine | cytosol | 3.1.3.5 | - | -
F(1)-ATPase | ADP [cytosol] + Phosphate [cytosol] + 4 H+ [extracellular space] → 3 H+ [cytosol] + H2O [cytosol] + ATP [cytosol] | several | 7.1.2.2, 3.6.3.14 | - | -
myo-Inositol Synthesis | H2O + D-glucose-6-phosphate → Phosphate + L-Inositol | cytosol | 3.1.3.25 | - | -
D-Mannitol-1-phosphate phosphohydrolase | H2O + D-mannitol-1-phosphate → Phosphate + D-Mannitol | cytosol | 3.1.3.22 | - | -
folate transport via proton simport | H+ [extracellular space] + Folate [extracellular space] ⇌ H+ [cytosol] + Folate [cytosol] | several | - | - | -
Acetyl-CoA:aralkylamine N-acetyltransferase | Acetyl-CoA + Serotonin → H+ + CoA + N-Acetylserotonin | cytosol | 2.3.1.87 | - | -
CoA transporter | CoA [extracellular space] ⇌ CoA [cytosol] | several | - | - | -
rxn06655 | 3 H+ + 3 NADPH + 3 O2 + Methostenol → CO2 + 4 H2O + 3 NADP + Lathosterol | cytosol | 1.1.1.170 | - | -
rxn12029 | 2 O2 + 2 Reduced flavoprotein + Irinotecan → 2 H2O + 2 Oxidized flavoprotein + NPC + Glutaral | cytosol | 1.14.14.1 | - | -
Parathion,reduced-flavoprotein:oxygen oxidoreductase | O2 + Reduced flavoprotein + DNTP → H2O + S + Oxidized flavoprotein + Paraoxon | cytosol | 1.14.14.1 | - | -
Sulfur:oxygen oxidoreductase | H2O + O2 + S → H+ + Sulfite | cytosol | 1.13.11.18 | - | -
TRANS-RXNAVI-26716.ce | GTP [cytosol] + H+ [extracellular space] → H+ [cytosol] + GTP [extracellular space] | several | - | - | -
zinc transport via ABC system | H2O [cytosol] + ATP [cytosol] + Zn2+ [extracellular space] → H+ [cytosol] + ADP [cytosol] + Phosphate [cytosol] + Zn2+ [cytosol] | several | 3.A.1.15.-, 7.2.2.s | NODE_2_337702_336026 or NODE_3_358955_357063 | -
Zn2+-exporting ATPase | H2O [cytosol] + ATP [cytosol] + Zn2+ [cytosol] → H+ [cytosol] + ADP [cytosol] + Phosphate [cytosol] + Zn2+ [extracellular space] | several | 3.6.3.5, 7.2.2.j | NODE_2_337702_336026 or NODE_3_358955_357063 | -
zinc (Zn+2) transport out via proton antiport (periplasm) | Zn2+ [cytosol] + 2 H+ [extracellular space] ⇌ 2 H+ [cytosol] + Zn2+ [extracellular space] | several | - | NODE_2_668113_669609 or NODE_3_3180_1999 | -
ATP phosphohydrolase (polar-amino-acid-importing) | H2O [cytosol] + ATP [cytosol] + L-Lysine [extracellular space] → H+ [cytosol] + ADP [cytosol] + Phosphate [cytosol] + L-Lysine [cytosol] | several | 3.6.3.21 | NODE_1_112730_113473 or NODE_2_138189_137458 | -
L-lysine transport out via proton antiport reversible | L-Lysine [cytosol] + H+ [extracellular space] → H+ [cytosol] + L-Lysine [extracellular space] | several | - | NODE_1_632366_631002 or NODE_1_650856_649480 or NODE_2_662512_661094 or NODE_2_668113_669609 | -
Lysine transporter | L-Lysine [extracellular space] + H+ [extracellular space] ⇌ H+ [cytosol] + L-Lysine [cytosol] | several | - | NODE_1_632366_631002 or NODE_1_650856_649480 or NODE_2_662512_661094 or NODE_2_668113_669609 | -
ATP phosphohydrolase (polar-amino-acid-importing) | H2O [cytosol] + ATP [cytosol] + L-Arginine [extracellular space] → H+ [cytosol] + ADP [cytosol] + Phosphate [cytosol] + L-Arginine [cytosol] | several | 3.6.3.21, 3.A.1.3.- | NODE_1_112730_113473 or NODE_2_138189_137458 | -
Arginine symporter | L-Arginine [extracellular space] + H+ [extracellular space] ⇌ H+ [cytosol] + L-Arginine [cytosol] | several | - | NODE_1_632366_631002 or NODE_1_651123_649651 | -
L-arginine transport out via proton antiport (cytoplasm to periplasm) | L-Arginine [cytosol] + H+ [extracellular space] → H+ [cytosol] + L-Arginine [extracellular space] | several | - | NODE_1_632366_631002 or NODE_1_651123_649651 | -
Arginine symporter | H+ [cytosol] + L-Arginine [cytosol] ⇌ L-Arginine [extracellular space] + H+ [extracellular space] | several | - | - | -
monosaccharide-transporting ATPase | H2O [cytosol] + ATP [cytosol] + D-Ribose [extracellular space] → H+ [cytosol] + ADP [cytosol] + Phosphate [cytosol] + D-Ribose [cytosol] | several | 3.6.3.17 | NODE_2_121357_119819 or NODE_2_322599_321049 | -
D-ribose transport out via ABC system | H2O [cytosol] + ATP [cytosol] + D-Ribose [cytosol] → H+ [cytosol] + ADP [cytosol] + Phosphate [cytosol] + D-Ribose [extracellular space] | several | 3.A.1.2.- | NODE_2_121357_119819 or NODE_2_322599_321049 | -
nonpolar-amino-acid-transporting ATPase | H2O [cytosol] + ATP [cytosol] + L-Leucine [extracellular space] → H+ [cytosol] + ADP [cytosol] + Phosphate [cytosol] + L-Leucine [cytosol] | several | 3.6.3.22 | NODE_2_300305_299544 | -
L-leucine transport in via sodium symport | L-Leucine [extracellular space] + Na+ [extracellular space] ⇌ L-Leucine [cytosol] + Na+ [cytosol] | several | - | NODE_2_668113_669609 | -
Branched chain amino acid:H+ symporter (Leucine) | L-Leucine [extracellular space] + H+ [extracellular space] ⇌ H+ [cytosol] + L-Leucine [cytosol] | several | - | NODE_2_668113_669609 | -
L-leucine transport in via proton antiport (vacuolar) | L-Leucine [cytosol] + H+ [extracellular space] → H+ [cytosol] + L-Leucine [extracellular space] | several | - | NODE_2_668113_669609 | -
ATP phosphohydrolase (polar-amino-acid-importing) | H2O [cytosol] + ATP [cytosol] + L-Histidine [extracellular space] → H+ [cytosol] + ADP [cytosol] + Phosphate [cytosol] + L-Histidine [cytosol] | several | 3.6.3.21 | NODE_1_408659_409702 or NODE_1_112730_113473 or NODE_2_138189_137458 | -
HISt2 | L-Histidine [extracellular space] + H+ [extracellular space] ⇌ H+ [cytosol] + L-Histidine [cytosol] | several | - | NODE_1_632366_631002 or NODE_1_650886_649612 or NODE_2_668194_669663 | -
L-histidine transport in via proton antiport (vacuolar) | L-Histidine [cytosol] + H+ [extracellular space] → H+ [cytosol] + L-Histidine [extracellular space] | several | - | NODE_1_632366_631002 or NODE_1_650886_649612 or NODE_2_668194_669663 | -
Cobalt-ABC transport | H2O [cytosol] + ATP [cytosol] + Co2+ [extracellular space] → H+ [cytosol] + ADP [cytosol] + Phosphate [cytosol] + Co2+ [cytosol] | several | - | NODE_1_920257_920955 or NODE_2_621024_619315 or NODE_2_109838_111412 or NODE_3_359123_357066 | -
Cobalt (Co+2) ABC transporter (periplasm) | H2O [cytosol] + ATP [cytosol] + Co2+ [cytosol] → H+ [cytosol] + ADP [cytosol] + Phosphate [cytosol] + Co2+ [extracellular space] | several | - | NODE_1_920257_920955 or NODE_2_621024_619315 or NODE_2_109838_111412 or NODE_3_359123_357066 | -
cobalt (Co+2) transport out via proton antiport (periplasm) | Co2+ [cytosol] + 2 H+ [extracellular space] ⇌ 2 H+ [cytosol] + Co2+ [extracellular space] | several | - | NODE_2_668113_669609 or NODE_3_3180_1999 | -
ATP phosphohydrolase (polar-amino-acid-importing) | H2O [cytosol] + ATP [cytosol] + L-Threonine [extracellular space] → H+ [cytosol] + ADP [cytosol] + Phosphate [cytosol] + L-Threonine [cytosol] | several | 3.6.3.21 | NODE_1_112664_113473 or NODE_2_138189_137458 or NODE_2_300305_299544 | -
THRt2 | L-Threonine [extracellular space] + H+ [extracellular space] ⇌ H+ [cytosol] + L-Threonine [cytosol] | several | - | NODE_2_662512_661094 | -
L-threonine efflux transport via proton antiport (periplasm) | L-Threonine [cytosol] + H+ [extracellular space] → H+ [cytosol] + L-Threonine [extracellular space] | several | - | NODE_2_662512_661094 | -
L-threonine  via sodium symport (periplasm) | L-Threonine [extracellular space] + Na+ [extracellular space] ⇌ L-Threonine [cytosol] + Na+ [cytosol] | several | - | NODE_2_662512_661094 | -
transport of l-threonine [cytosol-extraorganism](secondary antiport) | L-Threonine [cytosol] + H+ [extracellular space] ⇌ H+ [cytosol] + L-Threonine [periplasm] | several | - | NODE_2_662512_661094 | -
L-arabinose transport via ABC system | H2O [cytosol] + ATP [cytosol] + L-Arabinose [extracellular space] → H+ [cytosol] + ADP [cytosol] + Phosphate [cytosol] + L-Arabinose [cytosol] | several | - | NODE_2_322599_321049 or NODE_2_121357_119819 or NODE_3_499149_500273 | -
L-arabinose transport via proton symport | L-Arabinose [extracellular space] + H+ [extracellular space] ⇌ H+ [cytosol] + L-Arabinose [cytosol] | several | - | NODE_2_399962_401512 or NODE_2_372071_373144 or NODE_2_149422_148073 | -
L-arabinose transport via proton antiport (periplasm) | L-Arabinose [cytosol] + H+ [extracellular space] → H+ [cytosol] + L-Arabinose [extracellular space] | several | - | NODE_2_399962_401512 or NODE_2_372071_373144 or NODE_2_149422_148073 | -
nickel transport via ABC system | H2O [cytosol] + ATP [cytosol] + Ni2+ [extracellular space] → H+ [cytosol] + ADP [cytosol] + Phosphate [cytosol] + Ni2+ [cytosol] | several | 3.6.3.24, 7.2.2.i | NODE_1_1124907_1123417 or NODE_2_621024_619315 or NODE_3_506640_509549 or NODE_3_359000_357063 | -
Nickle (Ni+2) ABC transporter (periplasm) | H2O [cytosol] + ATP [cytosol] + Ni2+ [cytosol] → H+ [cytosol] + ADP [cytosol] + Phosphate [cytosol] + Ni2+ [extracellular space] | several | - | NODE_1_1124907_1123417 or NODE_2_621024_619315 or NODE_3_506640_509549 or NODE_3_359000_357063 | -
nickle (Ni+2) transport out via proton antiport (periplasm) | Ni2+ [cytosol] + 2 H+ [extracellular space] ⇌ 2 H+ [cytosol] + Ni2+ [extracellular space] | several | - | NODE_2_668113_669609 or NODE_3_3180_1999 | -
nonpolar-amino-acid-transporting ATPase | H2O [cytosol] + ATP [cytosol] + L-Isoleucine [extracellular space] → H+ [cytosol] + ADP [cytosol] + Phosphate [cytosol] + L-Isoleucine [cytosol] | several | 3.6.3.22 | NODE_2_300305_299544 | -
L-isoleucine transport in via sodium symport | L-Isoleucine [extracellular space] + Na+ [extracellular space] ⇌ L-Isoleucine [cytosol] + Na+ [cytosol] | several | - | NODE_1_893669_894964 | -
Branched chain amino acid:H+ symporter (Isoleucine) | L-Isoleucine [extracellular space] + H+ [extracellular space] ⇌ H+ [cytosol] + L-Isoleucine [cytosol] | several | - | NODE_1_893669_894964 | -
L-isoleucine transport in via proton antiport (vacuolar) | L-Isoleucine [cytosol] + H+ [extracellular space] → H+ [cytosol] + L-Isoleucine [extracellular space] | several | - | NODE_1_893669_894964 | -
ATP phosphohydrolase (polar-amino-acid-importing) | H2O [cytosol] + ATP [cytosol] + L-Cysteine [extracellular space] → H+ [cytosol] + ADP [cytosol] + Phosphate [cytosol] + L-Cysteine [cytosol] | several | 3.6.3.21 | NODE_2_138189_137458 | -
L-cysteine export via ABC system (cytoplasm to periplasm) | H2O [cytosol] + ATP [cytosol] + L-Cysteine [cytosol] → H+ [cytosol] + ADP [cytosol] + Phosphate [cytosol] + L-Cysteine [extracellular space] | several | - | NODE_2_138189_137458 | -
L-cysteine reversible transport via proton symport | H+ [extracellular space] + L-Cysteine [extracellular space] ⇌ H+ [cytosol] + L-Cysteine [cytosol] | several | - | NODE_1_469375_470721 or NODE_2_662512_661094 | -
phosphopantothenate-cysteine ligase | CTP + L-Cysteine + 4-phosphopantothenate → H+ + Phosphate + CDP + (R)-4'-Phosphopantothenoyl-L-cysteine | cytosol | - | - | -
N-[(R)-4'-Phosphopantothenoyl]-L-cysteine carboxy-lyase | H+ + (R)-4'-Phosphopantothenoyl-L-cysteine → CO2 + Phosphopantetheine | cytosol | 4.1.1.36 | - | -
L-asparagine transport in via proton symport | H+ [extracellular space] + L-Asparagine [extracellular space] ⇌ H+ [cytosol] + L-Asparagine [cytosol] | several | - | NODE_1_632414_631002 or NODE_2_662512_661094 or NODE_2_668194_669663 | -
L-asparagine transport in via proton antiport (vacuolar) | H+ [extracellular space] + L-Asparagine [cytosol] → H+ [cytosol] + L-Asparagine [extracellular space] | several | - | NODE_1_632414_631002 or NODE_2_662512_661094 or NODE_2_668194_669663 | -
L-asparagine transport via ABC system (periplasm) | H2O [cytosol] + ATP [cytosol] + L-Asparagine [extracellular space] → H+ [cytosol] + ADP [cytosol] + Phosphate [cytosol] + L-Asparagine [cytosol] | several | 3.6.3.21 | NODE_1_112664_113473 or NODE_2_138189_137458 | -
calcium efflux  via ABC system | H2O [cytosol] + ATP [cytosol] + Ca2+ [cytosol] → H+ [cytosol] + ADP [cytosol] + Phosphate [cytosol] + Ca2+ [extracellular space] | several | 3.6.3.-, 3.6.3.8, 7.2.2.h | NODE_1_300451_297914 or NODE_3_506685_509543 | -
calcium transport via ABC system | H2O [cytosol] + ATP [cytosol] + Ca2+ [extracellular space] → H+ [cytosol] + ADP [cytosol] + Phosphate [cytosol] + Ca2+ [cytosol] | several | 3.6.3.- | NODE_1_300451_297914 or NODE_3_506685_509543 | -
Cadmium-translocating P-type ATPase | H2O [cytosol] + ATP [cytosol] + Cd2+ [cytosol] → H+ [cytosol] + ADP [cytosol] + Phosphate [cytosol] + Cd2+ [extracellular space] | several | 3.6.3.3, 3.6.3.46, 3.A.3.-.- | NODE_3_506685_509537 or NODE_3_359123_357066 | -
cadmium (Cd+2) transport out via proton antiport (periplasm) | H+ [extracellular space] + Cd2+ [cytosol] ⇌ H+ [cytosol] + Cd2+ [extracellular space] | several | - | - | -
cadmium transport in via ABC system | H2O [cytosol] + ATP [cytosol] + Cd2+ [extracellular space] → H+ [cytosol] + ADP [cytosol] + Phosphate [cytosol] + Cd2+ [cytosol] | several | - | NODE_3_506685_509537 or NODE_3_359123_357066 | -
Copper-transporting ATPase | H2O [cytosol] + ATP [cytosol] + Cu2+ [cytosol] → H+ [cytosol] + ADP [cytosol] + Phosphate [cytosol] + Cu2+ [extracellular space] | several | 3.6.3.-, 3.6.3.4, 3.A.3.-.- | NODE_3_171730_173283 or NODE_3_359000_357063 | -
copper transport out via proton antiport | H+ [extracellular space] + Cu2+ [cytosol] ⇌ H+ [cytosol] + Cu2+ [extracellular space] | several | - | NODE_2_668113_669609 | -
Copper transport via ABC system | H2O [cytosol] + ATP [cytosol] + Cu2+ [extracellular space] → H+ [cytosol] + ADP [cytosol] + Phosphate [cytosol] + Cu2+ [cytosol] | several | - | NODE_3_171730_173283 or NODE_3_359000_357063 | -
glycerol transport in/out via diffusion reversible | Glycerol [cytosol] ⇌ Glycerol [extracellular space] | several | - | NODE_3_174530_173868 | -
Glycerol transport via proton symport | H+ [extracellular space] + Glycerol [extracellular space] → H+ [cytosol] + Glycerol [cytosol] | several | - | NODE_2_399962_401512 | -
stearoyl-cardiolipin synthase | 2 Phosphatidylglycerol dioctadecanoyl ⇌ Glycerol + Stearoylcardiolipin (B. subtilis) | cytosol | - | - | -
isoheptadecanoyl-cardiolipin synthase | 2 Diisoheptadecanoylphosphatidylglycerol ⇌ Glycerol + Isoheptadecanoylcardiolipin (B. subtilis) | cytosol | - | - | -
anteisoheptadecanoyl-cardiolipin synthase | 2 Dianteisoheptadecanoylphosphatidylglycerol ⇌ Glycerol + Anteisoheptadecanoylcardiolipin (B. subtilis) | cytosol | - | - | -
ATP:glycerol 3-phosphotransferase | ATP + Glycerol → H+ + ADP + Glycerol-3-phosphate | cytosol | 2.7.1.30 | - | -
CTP:sn-glycerol-3-phosphate cytidylyltransferase | CTP + Glycerol-3-phosphate ⇌ PPi + CDPglycerol | cytosol | 2.7.7.39 | - | -
stearoyl-lipoteichoic acid synthesis (n=24), linked, unsubstituted | 24 CDPglycerol + Diglucosyl-1,2 distearoylglycerol ⇌ 24 H+ + 24 CMP + Stearoyllipoteichoic acid (n=24), linked, unsubstituted | cytosol | 2.7.8.12 | - | -
stearoyl-lipoteichoic acid synthesis (n=24), linked, glucose substituted | 24 UDP-glucose + Stearoyllipoteichoic acid (n=24), linked, unsubstituted ⇌ 24 UDP + Stearoyllipoteichoic acid (n=24), linked, glucose substituted | cytosol | 2.4.1.52 | - | -
stearoyl-lipoteichoic acid synthesis (n=24), linked, N-acetylglucosamine substituted | 24 UDP-N-acetylglucosamine + Stearoyllipoteichoic acid (n=24), linked, unsubstituted ⇌ 24 UDP + Stearoyllipoteichoic acid (n=24), linked, N-acetyl-D-glucosamine | cytosol | 2.7.8.- | - | -
isoheptadecanoyl-lipoteichoic acid synthesis (n=24), linked, unsubstituted | 24 CDPglycerol + Diglucosyl-1,2 diisoheptadecanoylglycerol ⇌ 24 H+ + 24 CMP + Isoheptadecanoyllipoteichoic acid (n=24), linked, unsubstituted | cytosol | 2.7.8.12 | - | -
isoheptadecanoyl-lipoteichoic acid synthesis (n=24), linked, glucose substituted | 24 UDP-glucose + Isoheptadecanoyllipoteichoic acid (n=24), linked, unsubstituted ⇌ 24 UDP + Isoheptadecanoyllipoteichoic acid (n=24), linked, glucose substituted | cytosol | 2.4.1.52 | - | -
isoheptadecanoyl-lipoteichoic acid synthesis (n=24), linked, N-acetylglucosamine substituted | 24 UDP-N-acetylglucosamine + Isoheptadecanoyllipoteichoic acid (n=24), linked, unsubstituted ⇌ 24 UDP + Isoheptadecanoyllipoteichoic acid (n=24), linked, N-acetyl-D-glucosamine | cytosol | 2.7.8.- | - | -
anteisoheptadecanoyl-lipoteichoic acid synthesis (n=24), linked, unsubstituted | 24 CDPglycerol + Diglucosyl-1,2 dianteisoheptadecanoylglycerol ⇌ 24 H+ + 24 CMP + Anteisoheptadecanoyllipoteichoic acid (n=24), linked, unsubstituted | cytosol | 2.7.8.12 | - | -
anteisoheptadecanoyl-lipoteichoic acid synthesis (n=24), linked, glucose substituted | 24 UDP-glucose + Anteisoheptadecanoyllipoteichoic acid (n=24), linked, unsubstituted ⇌ 24 UDP + Anteisoheptadecanoyllipoteichoic acid (n=24), linked, glucose substituted | cytosol | 2.4.1.52 | - | -
anteisoheptadecanoyl-lipoteichoic acid synthesis (n=24), linked, N-acetylglucosamine substituted | 24 UDP-N-acetylglucosamine + Anteisoheptadecanoyllipoteichoic acid (n=24), linked, unsubstituted ⇌ 24 UDP + Anteisoheptadecanoyllipoteichoic acid (n=24), linked, N-acetyl-D-glucosamine | cytosol | 2.7.8.- | - | -
CDPdiacylglycerol:sn-glycerol-3-phosphate 3-phosphatidyltransferase | Glycerol-3-phosphate + CDP-diacylglycerol ⇌ CMP + Phosphatidylglycerophosphate | cytosol | 2.7.8.5 | - | -
Phosphatidylglycerol synthase (n-C18:0) | Glycerol-3-phosphate + CDP-1,2-dioctadecanoylglycerol → CMP + Phosphatidylglycerophosphate dioctadecanoyl | cytosol | 2.7.8.5 | - | -
phosphatidylglycerol phosphate phosphatase (n-C18:0) | H2O + Phosphatidylglycerophosphate dioctadecanoyl → H+ + Phosphate + Phosphatidylglycerol dioctadecanoyl | cytosol | 3.1.3.27 | - | -
acyl-CoA:sn-glycerol-3-phosphate 1-O-acyltransferase | Glycerol-3-phosphate + strcoa → CoA + 1-octadecanoyl-sn-glycerol 3-phosphate | cytosol | 2.3.1.15 | - | -
stearoyl-1-acylglycerol-3-phosphate O-acyltransferase | H+ + strcoa + 1-octadecanoyl-sn-glycerol 3-phosphate → CoA + 1,2-dioctadecanoyl-sn-glycerol 3-phosphate | cytosol | 2.3.1.51 | - | -
CDP-diacylglycerol synthetase (n-C18:0) | CTP + 1,2-dioctadecanoyl-sn-glycerol 3-phosphate → H+ + PPi + CDP-1,2-dioctadecanoylglycerol | cytosol | 2.7.7.41 | - | -
Phosphatidate phosphatase (n-C18:0) | H2O + 1,2-dioctadecanoyl-sn-glycerol 3-phosphate → H+ + Phosphate + 1,2-Diacyl-sn-glycerol dioctadecanoyl | cytosol | 3.1.3.4 | - | -
stearoyl-UDP-glucosyltransferase (monoglucosyl) | UDP-glucose + 1,2-Diacyl-sn-glycerol dioctadecanoyl ⇌ UDP + Monoglucosyl-1,2 distearoylglycerol | cytosol | - | - | -
stearoyl-UDP-glucosyltransferase (diglucosyl) | UDP-glucose + Monoglucosyl-1,2 distearoylglycerol ⇌ UDP + Diglucosyl-1,2 distearoylglycerol | cytosol | - | - | -
isoheptadecanoyl-glycerol-3-phosphate O-acyltransferase | Glycerol-3-phosphate + fa11coa → CoA + 1-isoheptadecanoyl-sn-glycerol 3-phosphate | cytosol | 2.3.1.15 | - | -
isoheptadecanoyl-1-acylglycerol-3-phosphate O-acyltransferase | fa11coa + 1-isoheptadecanoyl-sn-glycerol 3-phosphate → H+ + CoA + 1,2-diisoheptadecanoyl-sn-glycerol 3-phosphate | cytosol | 2.3.1.51 | - | -
isoheptadecanoyl-phosphatidate cytidylyltransferase | CTP + 1,2-diisoheptadecanoyl-sn-glycerol 3-phosphate ⇌ H+ + PPi + CDP-1,2-diisoheptadecanoylglycerol | cytosol | 2.7.7.41 | - | -
isoheptadecanoyl-CDPdiacylglycerol:sn-glycerol-3-phosphate 3-phosphatidyltransferase | Glycerol-3-phosphate + CDP-1,2-diisoheptadecanoylglycerol ⇌ CMP + Diisoheptadecanoylphosphatidylglycerophosphate | cytosol | 2.7.8.5 | - | -
isoheptadecanoyl-Phosphatidylglycerophosphate phosphohydrolase | H2O + Diisoheptadecanoylphosphatidylglycerophosphate → H+ + Phosphate + Diisoheptadecanoylphosphatidylglycerol | cytosol | 3.1.3.27 | - | -
isoheptadecanoyl-phosphatidic acid phosphatase | H2O + 1,2-diisoheptadecanoyl-sn-glycerol 3-phosphate → H+ + Phosphate + 1,2-Diisoheptadecanoyl-sn-glycerol | cytosol | 3.1.3.4 | - | -
isoheptadecanoyl-UDP-glucosyltransferase (monoglucosyl) | UDP-glucose + 1,2-Diisoheptadecanoyl-sn-glycerol ⇌ UDP + Monoglucosyl-1,2 diisoheptadecanoylglycerol | cytosol | - | - | -
isoheptadecanoyl-UDP-glucosyltransferase (diglucosyl) | UDP-glucose + Monoglucosyl-1,2 diisoheptadecanoylglycerol ⇌ UDP + Diglucosyl-1,2 diisoheptadecanoylglycerol | cytosol | - | - | -
anteisoheptadecanoyl-glycerol-3-phosphate O-acyltransferase | Glycerol-3-phosphate + fa12coa → CoA + 1-anteisoheptadecanoyl-sn-glycerol 3-phosphate | cytosol | 2.3.1.15 | - | -
anteisoheptadecanoyl-1-acylglycerol-3-phosphate O-acyltransferase | fa12coa + 1-anteisoheptadecanoyl-sn-glycerol 3-phosphate → H+ + CoA + 1,2-dianteisoheptadecanoyl-sn-glycerol 3-phosphate | cytosol | 2.3.1.51 | - | -
anteisoheptadecanoyl-phosphatidate cytidylyltransferase | CTP + 1,2-dianteisoheptadecanoyl-sn-glycerol 3-phosphate ⇌ H+ + PPi + CDP-1,2-dianteisoheptadecanoylglycerol | cytosol | 2.7.7.41 | - | -
anteisoheptadecanoyl-CDPdiacylglycerol:sn-glycerol-3-phosphate 3-phosphatidyltransferase | Glycerol-3-phosphate + CDP-1,2-dianteisoheptadecanoylglycerol ⇌ CMP + Dianteisoheptadecanoylphosphatidylglycerophosphate | cytosol | 2.7.8.5 | - | -
anteisoheptadecanoyl-Phosphatidylglycerophosphate phosphohydrolase | H2O + Dianteisoheptadecanoylphosphatidylglycerophosphate → H+ + Phosphate + Dianteisoheptadecanoylphosphatidylglycerol | cytosol | 3.1.3.27 | - | -
anteisoheptadecanoyl-phosphatidic acid phosphatase | H2O + 1,2-dianteisoheptadecanoyl-sn-glycerol 3-phosphate → H+ + Phosphate + 1,2-Dianteisoheptadecanoyl-sn-glycerol | cytosol | 3.1.3.4 | - | -
anteisoheptadecanoyl-UDP-glucosyltransferase (monoglucosyl) | UDP-glucose + 1,2-Dianteisoheptadecanoyl-sn-glycerol ⇌ UDP + Monoglucosyl-1,2 dianteisoheptadecanoylglycerol | cytosol | - | - | -
anteisoheptadecanoyl-UDP-glucosyltransferase (diglucosyl) | UDP-glucose + Monoglucosyl-1,2 dianteisoheptadecanoylglycerol ⇌ UDP + Diglucosyl-1,2 dianteisoheptadecanoylglycerol | cytosol | - | - | -
glycerol:NAD+ 2-oxidoreductase | NAD + Glycerol ⇌ H+ + NADH + Glycerone | cytosol | 1.1.1.6 | - | -
Lactose transport via proton aniport (periplasm) | LACT [cytosol] + H+ [extracellular space] → H+ [cytosol] + LACT [extracellular space] | several | - | NODE_2_399962_401512 | -
Lactose transport via proton symport (periplasm) | H+ [extracellular space] + LACT [extracellular space] ⇌ H+ [cytosol] + LACT [cytosol] | several | - | NODE_2_399962_401512 | -